Glyoxylate and dicarboxylate metabolism in Oceanithermus profundus DSM 14977
Subsystem of KBase model GCF_000183745.1, a genome-scale metabolic model of Oceanithermus profundus DSM 14977. It holds 8 reactions and 8 genes.
The model file names no subsystems; reactions are grouped by the subsystem or pathway that their identifiers have in BiGG, VMH, KEGG or MetaCyc, so a group may be only a fragment of its pathway.

1. hydrogen-peroxide:hydrogen-peroxide oxidoreductase (rxn00006_c0), EC 1.11.1.21, 1.11.1.6
   2 H2O2 → 2 H2O + O2  (cytosol)
   Genes: OCEPR_RS09835

2. Formate:NAD+ oxidoreductase (rxn00371_c0), EC 1.17.1.9, 1.2.1.2
   NAD + Formate → NADH + CO2  (cytosol)
   Genes: OCEPR_RS05525 or OCEPR_RS05530 or OCEPR_RS05035

3. 2-Phosphoglycolate phosphohydrolase (rxn00980_c0), EC 3.1.3.18
   H2O + 2-Phosphoglycolate → Phosphate + Glycolate  (cytosol)
   Genes: OCEPR_RS01225 and OCEPR_RS00355

4. Glycolate:oxygen 2-oxidoreductase (rxn00333_c0), EC 1.1.3.15
   O2 + Glycolate → H2O2 + Glyoxalate  (cytosol)
   Genes: OCEPR_RS04480

5. aldehyde dehydrogenase (glyoxylate, NAD) (rxn05734_c0)
   H2O + NAD + Glyoxalate ⇌ NADH + 2 H+ + Oxalate  (cytosol)
   Genes: OCEPR_RS09970

6. glyoxylate carboxy-lyase (dimerizing; tartronate-semialdehyde-forming) (rxn00010_c0), EC 4.1.1.47
   2 Glyoxalate + H+ → CO2 + Tartronate semialdehyde  (cytosol)

7. (R)-Glycerate:NAD+ oxidoreductase (rxn01280_c0), EC 1.1.1.60
   NADH + H+ + Tartronate semialdehyde → NAD + Glycerate  (cytosol)

8. glycolaldehyde:NAD+ oxidoreductase (rxn00979_c0), EC 1.2.1.21
   H2O + NAD + Glycolaldehyde → NADH + 2 H+ + Glycolate  (cytosol)

Genes: OCEPR_RS09970, OCEPR_RS09835, OCEPR_RS04480, OCEPR_RS05525, OCEPR_RS05530, OCEPR_RS05035, OCEPR_RS01225, OCEPR_RS00355